Pyrimidine catabolism in Streptococcus agalactiae CCUG 37430
Subsystem of AGORA2 Streptococcus agalactiae CCUG 37430, a genome-scale metabolic model of Streptococcus agalactiae CCUG 37430, version 2.01. It holds 12 reactions and 13 genes.

1. ATP:2-deoxy-5-hydroxymethylcytidine-5-diphosphate phosphotransferase
   2-Deoxy-5-hydroxymethylcytidine-5-diphosphate + ATP <=> 2-Deoxy-5-hydroxymethylcytidine-5-triphosphate + ADP  (cytosol)
   Genes: WP_000438314.1

2. dCMP deaminase irreversible
   dCMP + H2O + H+ => dUMP + Ammonium  (cytosol)
   Genes: SAG0058_RS117935

3. 5-Nucleotidase (dUMP), EC 3.1.3.5, 3.1.3.89
   dUMP + H2O => Deoxyuridine + phosphate  (cytosol)
   Genes: SAG0058_RS115765
   Rhea 29358; KEGG R02102; MetaNetX MNXR102028

4. dCTP aminohydrolase (dUMP-forming)
   dCTP + 2 H2O => dUMP + Ammonium + Diphosphate  (cytosol)
   Genes: WP_000526762.1 or SAG0058_RS114070
   MetaNetX MNXR93919

5. DUTP Diphosphatase, EC 3.6.1.-, 3.6.1.23, 3.6.1.9
   dUTP + H2O => dUMP + H+ + Diphosphate  (cytosol)
   Genes: (SAG0058_RS112230 or WP_000049186.1) or (SAG0058_RS112095 or WP_000905327.1)
   Rhea 10251; KEGG R02100; MetaNetX MNXR97822

6. 5-Nucleotidase (UMP), EC 3.1.3.5
   H2O + UMP => phosphate + Uridine  (cytosol)
   Genes: SAG0058_RS115765
   Rhea 29362; KEGG R00963; MetaNetX MNXR102032

7. Pyrimidine-Nucleoside Phosphorylase (Uracil), EC 2.4.2.2, 2.4.2.3
   phosphate + Uridine <=> alpha-D-Ribose 1-phosphate + uracil  (cytosol)
   Genes: SAG0058_RS118395 or udp [WP_001182060.1] or SAG0058_RS120560
   Rhea 24391; KEGG R01876; MetaNetX MNXR103377

8. 5-Nucleotidase (dCMP), EC 3.1.3.5, 3.1.3.89
   dCMP + H2O => Deoxycytidine + phosphate  (cytosol)
   Genes: SAG0058_RS115765
   Rhea 29366; KEGG R01664; MetaNetX MNXR102033

9. Deoxycytidine Deaminase, EC 3.5.4.5
   Deoxycytidine + H2O + H+ => Deoxyuridine + Ammonium  (cytosol)
   Genes: (SAG0058_RS114070 or WP_000526762.1) or SAG0058_RS114820
   Rhea 13436; KEGG R02485; MetaNetX MNXR97207

10. 5-Nucleotidase (CMP), EC 3.1.3.5, 3.1.3.91
   CMP + H2O => Cytidine + phosphate  (cytosol)
   Genes: SAG0058_RS115765
   Rhea 29370; KEGG R00511; MetaNetX MNXR102034

11. Cytidine Deaminase, EC 3.5.4.5
   Cytidine + H2O + H+ => Ammonium + Uridine  (cytosol)
   Genes: (WP_000526762.1 or SAG0058_RS114070) or SAG0058_RS114820
   Rhea 16072; KEGG R01878; MetaNetX MNXR97039

12. 5-Nucleotidase (dTMP), EC 3.1.3.35, 3.1.3.5, 3.1.3.89
   dTMP + H2O => phosphate + Thymidine  (cytosol)
   Genes: SAG0058_RS115765
   Rhea 11083; KEGG R01569; MetaNetX MNXR102035